Histidine metabolism in Lactiplantibacillus plantarum
Subsystem of Lactobacillus plantarum strain NRCC1 (Tjmoutinho/Lactobacillus), a genome-scale metabolic model of Lactiplantibacillus plantarum. It holds 15 reactions and 15 genes.
The model file names no subsystems; reactions are grouped by the subsystem or pathway that their identifiers have in BiGG, VMH, KEGG or MetaCyc, so a group may be only a fragment of its pathway.

1. 5-Amino-2-oxopentanoate:2-oxoglutarate aminotransferase (rxn02320_c), EC 2.6.1.9
   2-Oxoglutarate + L-histidinol-phosphate <=> L-Glutamate + imidazole acetol-phosphate  (cytosol)
   Genes: 1590_._263_._peg_._2065

2. N-Formimino-L-glutamate formiminohydrolase (rxn01639_c), EC 3.5.3.8
   L-Glutamate + Formamide => H2O + N-Formimino-L-glutamate  (cytosol)
   Genes: 1590_._263_._peg_._2205

3. 5-Formiminotetrahydrofolate:L-glutamate N-formiminotransferase (rxn01641_c), EC 2.1.2.5
   L-Glutamate + 5-Formiminotetrahydrofolate <=> Tetrahydrofolate + N-Formimino-L-glutamate  (cytosol)
   Genes: 1590_._263_._peg_._1302

4. 1-(5-phospho-D-ribosyl)-ATP:diphosphate phospho-alpha-D-ribosyl-transferase (rxn00789_c), EC 2.4.2.17
   ATP + PRPP => PPi + H+ + Phosphoribosyl-ATP  (cytosol)
   Genes: 1590_._263_._peg_._2074

5. Phosphoribosyl-ATP pyrophosphohydrolase (rxn02834_c), EC 3.6.1.31
   H2O + Phosphoribosyl-ATP => PPi + 2 H+ + Phosphoribosyl-AMP  (cytosol)
   Genes: 1590_._263_._peg_._2066 and 1590_._263_._peg_._2067

6. 1-(5-phospho-D-ribosyl)-AMP 1,6-hydrolase (rxn02835_c), EC 3.5.4.19
   H2O + Phosphoribosyl-AMP <=> phosphoribosylformiminoaicar-phosphate  (cytosol)
   Genes: 1590_._263_._peg_._2066 and 1590_._263_._peg_._2067

7. N-(5'-Phospho-D-ribosylformimino)-5-amino-1- (5''-phospho-D-ribosyl)-4-imidazolecarboxamide ketol-isomerase (rxn03175_c), EC 5.3.1.16
   H+ + phosphoribosylformiminoaicar-phosphate <=> phosphoribulosylformimino-AICAR-phosphate  (cytosol)
   Genes: 1590_._263_._peg_._2069

8. Imidazole-glycerol-3-phosphate synthase (rxn03135_c), EC 2.4.2.-, 4.1.3.-, 4.3.2.10
   L-Glutamine + phosphoribulosylformimino-AICAR-phosphate => L-Glutamate + 2 H+ + D-erythro-imidazol-glycerol-phosphate + AICAR  (cytosol)
   Genes: 1590_._263_._peg_._2068

9. D-erythro-1-(Imidazol-4-yl)glycerol 3-phosphate hydro-lyase (rxn02473_c), EC 4.2.1.19
   D-erythro-imidazol-glycerol-phosphate => H2O + imidazole acetol-phosphate  (cytosol)
   Genes: 1590_._263_._peg_._2071 or 1590_._263_._peg_._223

10. L-Histidinol-phosphate phosphohydrolase (rxn02160_c), EC 3.1.3.15
   H2O + L-histidinol-phosphate => Phosphate + L-Histidinol  (cytosol)
   Genes: 1590_._263_._peg_._2075

11. L-Histidinol:NAD+ oxidoreductase (rxn02159_c), EC 1.1.1.23
   NAD + L-Histidinol <=> NADH + H+ + L-Histidinal  (cytosol)
   Genes: 1590_._263_._peg_._2072 or 1590_._263_._peg_._2072

12. L-Histidinal:NAD+ oxidoreductase (rxn00863_c), EC 1.1.1.23
   H2O + NAD + L-Histidinal => NADH + 2 H+ + L-Histidine  (cytosol)
   Genes: 1590_._263_._peg_._2072 or 1590_._263_._peg_._2072

13. beta-Alanyl-N(pai)-methyl-L-histidine hydrolase (rxn02353_c), EC 3.4.13.20, 3.4.13.5
   H2O + Anserine <=> beta-Alanine + 1-Methylhistidine  (cytosol)
   Genes: 1590_._263_._peg_._1862

14. N-Formyl-L-aspartate amidohydrolase (rxn00376_c), EC 3.5.1.15, 3.5.1.8
   H2O + N-Formyl-L-aspartate <=> L-Aspartate + Formate  (cytosol)
   Genes: 1590_._263_._peg_._2118

15. Imidazole acetaldehyde:NAD+ oxidoreductase (rxn02853_c), EC 1.2.1.3
   H2O + NAD + Imidazole acetaldehyde => NADH + 2 H+ + 4-Imidazoleacetate  (cytosol)
   Genes: 1590_._263_._peg_._39